# Cardiolipin Biosynthesis CL(16:0/i-18:0/i-24:0/25:0) (SMP0209043)

Organism: Homo sapiens
Category: Metabolite Pathway / Metabolic

## Description
Cardiolipin (CL) is an important component of the inner mitochondrial membrane where it constitutes about 20% of the total lipid composition. It is essential for the optimal function of numerous enzymes that are involved in mitochondrial energy metabolism (Wikipedia). Cardiolipin biosynthesis occurs mainly in the mitochondria, but there also exists an alternative synthesis route for CDP-diacylglycerol that takes place in the endoplasmic reticulum. This second route may supplement this pathway. All membrane-localized enzymes are coloured dark green in the image. First, dihydroxyacetone phosphate (or glycerone phosphate) from glycolysis is used by the cytosolic enzyme glycerol-3-phosphate dehydrogenase [NAD(+)] to synthesize sn-glycerol 3-phosphate. Second, the mitochondrial outer membrane enzyme glycerol-3-phosphate acyltransferase esterifies an acyl-group to the sn-1 position of sn-glycerol 3-phosphate to form 1-acyl-sn-glycerol 3-phosphate (lysophosphatidic acid or LPA). Third, the enzyme 1-acyl-sn-glycerol-3-phosphate acyltransferase converts LPA into phosphatidic acid (PA or 1,2-diacyl-sn-glycerol 3-phosphate) by esterifying an acyl-group to the sn-2 position of the glycerol backbone. PA is then transferred to the inner mitochondrial membrane to continue cardiolipin synthesis. Fourth, magnesium-dependent phosphatidate cytidylyltransferase catalyzes the conversion of PA into CDP-diacylglycerol. Fifth, CDP-diacylglycerol--glycerol-3-phosphate 3-phosphatidyltransferase synthesizes phosphatidylglycerophosphate (PGP). Sixth, phosphatidylglycerophosphatase and protein-tyrosine phosphatase dephosphorylates PGP to form phosphatidylglycerol (PG). Last, cardiolipin synthase catalyzes the synthesis of cardiolipin by transferring a phosphatidyl group from a second CDP-diacylglycerol to PG. It requires a divalent metal cation cofactor.

## References
PMID 16678169, PMID 21173190, PMID 22409430, PMID 16460752, PMID 24549054, PMID 7772607, PMID 14702039, PMID 17974005